iHN637_Fructose (FrekMown/chemocobra): Methionine Metabolism
Organism: an organism or community that the file does not name
13 reactions and 10 genes.
The model file names no subsystems; reactions are grouped by the subsystem or pathway that their identifiers have in BiGG, VMH, KEGG or MetaCyc, so a group may be only a fragment of its pathway.

reaction | equation | compartment | EC | gene rule | PMID
S-adenosylhomocysteine nucleosidase | S-Adenosyl-L-homocysteine + H2O -> Adenine + S-Ribosyl-L-homocysteine | cytosol | 3.2.2.9 | CLJU_RS05255 | -
S-ribosylhomocysteine cleavage enzyme | S-Ribosyl-L-homocysteine -> 4,5-dihydroxy-2,3-pentanedione + L-Homocysteine | cytosol | 4.4.1.21 | CLJU_RS11545 | -
4,5-dihydroxy-2,3-pentanedione cyclization (spontaneous) | 4,5-dihydroxy-2,3-pentanedione -> (2R,4S)-2-methyl-2,4-dihydroxydihydrofuran-3-one | cytosol | - | - | -
(2R,4S)-2-methyl-2,3,3,4-tetrahydroxytetrahydrofuran synthesis (spontaneous) | H2O + (2R,4S)-2-methyl-2,4-dihydroxydihydrofuran-3-one -> (2R,4S)-2-methyl-2,3,3,4-tetrahydroxytetrahydrofuran | cytosol | - | - | -
Cystathionine beta synthase | L-Homocysteine + L-Serine -> L-Cystathionine + H2O | cytosol | 4.2.1.22 | CLJU_RS11990 | -
Cystathionine g lyase | L-Cystathionine + H2O -> 2-Oxobutanoate + L-Cysteine + Ammonium | cytosol | 4.4.1.1 | CLJU_RS11995 | -
Cystathionine b-lyase | L-Cystathionine + H2O -> L-Homocysteine + Ammonium + Pyruvate | cytosol | 4.4.1.8 | CLJU_RS13635 | -
Methionine synthase | 5-Methyltetrahydrofolate + L-Homocysteine -> H+ + L-Methionine + 5,6,7,8-Tetrahydrofolate | cytosol | 2.1.1.13 | CLJU_RS03270 | -
Methionine adenosyltransferase | ATP + H2O + L-Methionine -> S-Adenosyl-L-methionine + Phosphate + Diphosphate | cytosol | 2.5.1.6 | CLJU_RS11580 or CLJU_RS01260 | -
O-succinylhomoserine lyase (H2S) | Hydrogen sulfide + O-Succinyl-L-homoserine <-> H+ + L-Homocysteine + Succinate | cytosol | 2.5.1.-, 2.5.1.48 | CLJU_RS03265 | -
Homoserine O trans acetylase | Acetyl-CoA + L-Homoserine <-> O Acetyl L homoserine + CoA | cytosol | 2.3.1.31 | CLJU_RS03265 | -
O acetylhomoserine  thiol  lyase | O Acetyl L homoserine + Hydrogen sulfide -> Acetate + H+ + L-Homocysteine | cytosol | 2.5.1.49 | CLJU_RS03265 | -
Homoserine O-succinyltransferase | L-Homoserine + Succinyl-CoA -> CoA + O-Succinyl-L-homoserine | cytosol | 2.3.1.46 | CLJU_RS11970 | -

Genes: CLJU_RS05255, CLJU_RS03265, CLJU_RS11995, CLJU_RS13635, CLJU_RS11990, CLJU_RS11970, CLJU_RS11580, CLJU_RS01260, CLJU_RS03270, CLJU_RS11545